One subsystem of 525284.18 (emmamglass/Gardnerella_Pangenome), a genome-scale metabolic model of Gardnerella vaginalis ATCC 14019: 3 reactions and 4 genes.
The model file names no subsystems; reactions are grouped by the subsystem or pathway that their identifiers have in BiGG, VMH, KEGG or MetaCyc, so a group may be only a fragment of its pathway.
The model names genes by KEGG entries, such as gvg:HMPREF0421_20490. These are probably homologs, not this organism's own genes.

1. Glutamate Racemase, EC 5.1.1.3
   L-Glutamate <=> D-Glutamate  (cytosol)
   Genes: gvg:HMPREF0421_20490

2. UDP-N-acetylmuramoyl-L-alanine:D-glutamate ligase(ADP-forming), EC 6.3.2.9
   UDP-N-acetylmuramoyl-L-alanine + D-Glutamate + ATP => UDP-N-acetylmuramoyl-L-alanyl-D-glutamate + ADP + Phosphate + H+  (cytosol)
   Genes: teh:GKE56_06805 or gvg:HMPREF0421_20472

3. UDP-N-acetylmuramate:L-alanine ligase (ADP-forming), EC 6.3.2.8
   ATP + L-Alanine + UDP-MurNAc => ADP + Phosphate + H+ + UDP-N-acetylmuramoyl-L-alanine  (cytosol)
   Genes: gvg:HMPREF0421_20475

Subsystem: D-Glutamine and D-glutamate metabolism